Streptomycin biosynthesis in Nitrosomonas communis
Subsystem of KBase model GCF_001007935.1, a genome-scale metabolic model of Nitrosomonas communis. It holds 6 reactions and 8 genes.
The model file names no subsystems; reactions are grouped by the subsystem or pathway that their identifiers have in BiGG, VMH, KEGG or MetaCyc, so a group may be only a fragment of its pathway.

reaction | equation | compartment | EC | gene rule | PMID
dTTP:alpha-D-glucose-1-phosphate thymidylyltransferase | Glucose-1-phosphate + TTP <-> PPi + dTDPglucose | cytosol | 2.7.7.24 | AAW31_RS16360 | -
dTDPglucose 4,6-hydro-lyase | dTDPglucose -> H2O + dTDP-4-oxo-6-deoxy-D-glucose | cytosol | 4.2.1.46 | AAW31_RS08690 and AAW31_RS08040 | -
dTDP-4-dehydro-6-deoxy-D-glucose 3,5-epimerase | dTDP-4-oxo-6-deoxy-D-glucose <-> dTDP-4-oxo-L-rhamnose | cytosol | 5.1.3.13 | AAW31_RS16355 | -
dTDP-6-deoxy-L-mannose:NADP+ 4-oxidoreductase | NADP + dTDP-rhamnose <-> NADPH + H+ + dTDP-4-oxo-L-rhamnose | cytosol | 1.1.1.133 | AAW31_RS08695 | -
1D-myo-Inositol 3-phosphate phosphohydrolase | H2O + Inositol 3-phosphate -> Phosphate + L-Inositol | cytosol | 3.1.3.25 | AAW31_RS06065 and AAW31_RS11995 | -
ATP:D-glucose 6-phosphotransferase | ATP + D-Glucose <-> ADP + H+ + D-glucose-6-phosphate | cytosol | 2.7.1.1, 2.7.1.2 | AAW31_RS00730 | -